Cardiolipin Biosynthesis CL(i-13:0/i-18:0/a-15:0/i-16:0) (SMP0058883, PW059813)

Organism: Homo sapiens
Category: Disease

Description:
Cardiolipin (CL) is an important component of the inner mitochondrial membrane where it constitutes about 20% of the total lipid composition. It is essential for the optimal function of numerous enzymes that are involved in mitochondrial energy metabolism. (Wikipedia) Cardiolipin biosynthesis occurs mainly in the mitochondria, but there also exists an alternative synthesis route for CDP-diacylglycerol that takes place in the endoplasmic reticulum. This second route may supplement this pathway. All membrane-localized enzymes are coloured dark green in the image. First, dihydroxyacetone phosphate (or glycerone phosphate) from glycolysis is used by the cytosolic enzyme glycerol-3-phosphate dehydrogenase [NAD(+)] to synthesize sn-glycerol 3-phosphate. Second, the mitochondrial outer membrane enzyme glycerol-3-phosphate acyltransferase esterifies an acyl-group to the sn-1 position of sn-glycerol 3-phosphate to form 1-acyl-sn-glycerol 3-phosphate (lysophosphatidic acid or LPA). Third, the enzyme 1-acyl-sn-glycerol-3-phosphate acyltransferase converts LPA into phosphatidic acid (PA or 1,2-diacyl-sn-glycerol 3-phosphate) by esterifying an acyl-group to the sn-2 position of the glycerol backbone. PA is then transferred to the inner mitochondrial membrane to continue cardiolipin synthesis. Fourth, magnesium-dependent phosphatidate cytidylyltransferase catalyzes the conversion of PA into CDP-diacylglycerol. Fifth, CDP-diacylglycerol--glycerol-3-phosphate 3-phosphatidyltransferase synthesizes phosphatidylglycerophosphate (PGP). Sixth, phosphatidylglycerophosphatase and protein-tyrosine phosphatase dephosphorylates PGP to form phosphatidylglycerol (PG). Last, cardiolipin synthase catalyzes the synthesis of cardiolipin by transferring a phosphatidyl group from a second CDP-diacylglycerol to PG. It requires a divalent metal cation cofactor. Newly synthesized cardiolipins undergo remodeling, a process carried out by the enzyme tafazzin. A mutated tafazzin gene disrupts this post-synthetic remodeling and causes Barth syndrome (BTHS), an X-linked human disease (PMID: 16973164). BTHS patients seem to lack acyl specificity and consequently, many potential cardiolipin species can exist (PMID: 16226238).

Proteins:
Phosphatidate cytidylyltransferase 2 (CDS2, O95674); Cardiolipin synthase (CRLS1, Q9UJA2); CDP-diacylglycerol--glycerol-3-phosphate 3-phosphatidyltransferase, mitochondrial (PGS1, Q32NB8); Glycerol-3-phosphate acyltransferase 1, mitochondrial (GPAM, Q9HCL2); Glycerol-3-phosphate dehydrogenase [NAD(+)], cytoplasmic (GPD1, P21695); Phosphatidylglycerophosphatase and protein-tyrosine phosphatase 1 (PTPMT1, Q8WUK0); 1-acyl-sn-glycerol-3-phosphate acyltransferase epsilon (AGPAT5, Q9NUQ2)

Metabolites:
CDP-DG(a-15:0/i-16:0); CDP-DG(i-13:0/i-18:0); CL(i-13:0/i-18:0/a-15:0/i-16:0); Coenzyme A; Cytidine monophosphate; Cytidine triphosphate; Dihydroxyacetone phosphate; Glycerol 3-phosphate; Hydrogen Ion; Isooctadecanoyl-CoA; Isotridecanoyl-CoA; LPA(i-13:0/0:0); NAD; NADH; PA(i-13:0/i-18:0); PG(i-13:0/i-18:0); PGP(i-13:0/i-18:0); Phosphate; Pyrophosphate; Water

Steps:
1. NADH + Dihydroxyacetone phosphate + Hydrogen Ion => NAD + Glycerol 3-phosphate; enzyme: Glycerol-3-phosphate dehydrogenase [NAD(+)], cytoplasmic (GPD1)
2. Isotridecanoyl-CoA + Glycerol 3-phosphate => Coenzyme A + LPA(i-13:0/0:0); enzyme: Glycerol-3-phosphate acyltransferase 1, mitochondrial (GPAM)
3. LPA(i-13:0/0:0) + Isooctadecanoyl-CoA => Coenzyme A + PA(i-13:0/i-18:0); enzyme: 1-acyl-sn-glycerol-3-phosphate acyltransferase epsilon (AGPAT5)
4. Cytidine triphosphate + PA(i-13:0/i-18:0) => CDP-DG(i-13:0/i-18:0) + Pyrophosphate; enzyme: Phosphatidate cytidylyltransferase 2 (CDS2); EC 2.7.7.41
5. CDP-DG(i-13:0/i-18:0) + Glycerol 3-phosphate => Cytidine monophosphate + PGP(i-13:0/i-18:0); enzyme: CDP-diacylglycerol--glycerol-3-phosphate 3-phosphatidyltransferase, mitochondrial (PGS1); EC 2.7.8.5
6. PGP(i-13:0/i-18:0) + Water => PG(i-13:0/i-18:0) + Phosphate; enzyme: Phosphatidylglycerophosphatase and protein-tyrosine phosphatase 1 (PTPMT1)
7. PG(i-13:0/i-18:0) + CDP-DG(a-15:0/i-16:0) => Cytidine monophosphate + CL(i-13:0/i-18:0/a-15:0/i-16:0); enzyme: Cardiolipin synthase (CRLS1)

Linked pathways:
Glycolysis via Dihydroxyacetone phosphate

References:
PMID 16678169, PMID 21173190, PMID 22409430, PMID 18238778, PMID 16460752, PMID 24549054, PMID 7772607, PMID 14702039, PMID 17974005